eco_Lim_v7 (matthewmoore1/Limonene-Project): Glyoxylate Metabolism
Organism: Escherichia coli str. K-12 substr. MG1655
4 reactions and 4 genes.
The model file names no subsystems; reactions are grouped by the subsystem or pathway that their identifiers have in BiGG, VMH, KEGG or MetaCyc, so a group may be only a fragment of its pathway.

reaction | equation | compartment | EC | gene rule | PMID
GLXCL: glyoxalate carboligase | 2 Glyoxylate + H+ => 2-Hydroxy-3-oxopropanoate + CO2 | cytoplasm | 4.1.1.47 | gcl [b0507] | -
GLYCK: glycerate kinase | ATP + (R)-Glycerate => 3-Phospho-D-glycerate + ADP + H+ | cytoplasm | 2.7.1.31 | glxK [b0514] | -
GLYCLTDx: Glycolate dehydrogenase (NAD) | Glyoxylate + H+ + NADH => Glycolate + NAD+ | cytoplasm | 1.1.1.26, 1.1.1.29, 1.1.1.79 | ghrB [b3553] or ghrA [b1033] | -
GLYCLTDy: Glycolate dehydrogenase (NADP) | Glyoxylate + H+ + NADPH => Glycolate + NADP+ | cytoplasm | 1.1.1.79 | ghrA [b1033] or ghrB [b3553] | -

Genes: gcl, glxK, ghrB, ghrA